Pathway: Acarbose and validamycin biosynthesis - Pseudomonas sp. MT-1
KEGG pathway psmt00525
Organism: Pseudomonas sp. MT-1 (Prokaryotes > Bacteria > other Gammaproteobacteria > Pseudomonas)
Projected from a reference pathway through KEGG orthologs, so not all of it need apply to this organism.
Class: Metabolism > Biosynthesis of other secondary metabolites

Reactions:
  D-Glucose 1-phosphate => dTDP-glucose. dTTP + D-Glucose 1-phosphate <=> Diphosphate + dTDP-glucose (R02328, EC 2.7.7.24). Catalysed by glucose-1-phosphate thymidylyltransferase: MT1_0488.
  dTDP-glucose => dTDP-4-oxo-6-deoxy-D-glucose. dTDP-glucose <=> dTDP-4-oxo-6-deoxy-D-glucose + H2O (R06513, EC 4.2.1.46). Catalysed by dTDP-glucose 4,6-dehydratase: MT1_0489.
